One subsystem of filtered-Reactions.tbl (DriesClose/Validation-PaRMMoSaHN), a genome-scale metabolic model of an organism or community that the file does not name: 4 reactions and 4 genes.

- NH3 + ATP + Deamido-NAD -> PPi + 2 H+ + NAD + AMP in the cytosol. deamido-NAD+:ammonia ligase (AMP-forming) (EC 6.3.5.1), encoded by EGBHEG_18740. KEGG R00189; MetaNetX MNXR101897.
- H2O + ATP + L-Glutamine + Deamido-NAD -> PPi + 2 H+ + NAD + L-Glutamate + AMP in the cytosol. Deamido-NAD+:L-glutamine amido-ligase (AMP-forming) (EC 6.3.5.1), encoded by EGBHEG_18740. KEGG R00257; MetaNetX MNXR97678.
- Iminoaspartate + Glycerone-phosphate -> 2 H2O + Phosphate + Quinolinate in the cytosol. glycerone phosphate:iminosuccinate alkyltransferase (cyclizing) (EC 2.5.1.72), encoded by EGBHEG_17085. KEGG R04292; MetaNetX MNXR103400.
- H+ + PRPP + Quinolinate -> PPi + CO2 + Nicotinate ribonucleotide in the cytosol. Nicotinate-nucleotide:pyrophosphate phosphoribosyltransferase (carboxylating) (EC 2.4.2.19), encoded by EGBHEG_17090 or EGBHEG_17095. KEGG R03348; MetaNetX MNXR101980.

Genes: EGBHEG_18740, EGBHEG_17090, EGBHEG_17095, EGBHEG_17085

Subsystem: NAD de novo biosynthesis IV (anaerobic)